# Porphyrin metabolism - Arthrobacter sp. 'calajunan' LS16
KEGG pathway arl00860
Organism: Arthrobacter sp. 'calajunan' LS16 (Prokaryotes > Bacteria > Actinomycetota > Arthrobacter)
Derived from the reference map by orthology, which does not show that the pathway is active here.
Only part of this genome's gene assignments is listed here.
Class: Metabolism > Metabolism of cofactors and vitamins

[Heme biosynthesis, plants and bacteria, glutamate => heme (module M00121, partly present)]
1. L-Glutamate => L-Glutamyl-tRNA(Glu). tRNA(Glu) + L-Glutamate + ATP <=> L-Glutamyl-tRNA(Glu) + Diphosphate + AMP (R05578, EC 6.1.1.17). Catalysed by glutamyl-tRNA synthetase: AFL94_01585, AFL94_07230.
2. L-Glutamyl-tRNA(Glu) => (S)-4-Amino-5-oxopentanoate. L-Glutamyl-tRNA(Glu) + NADPH + H+ <=> (S)-4-Amino-5-oxopentanoate + tRNA(Glu) + NADP+ (R04109, EC 1.2.1.70). Catalysed by glutamyl-tRNA reductase: AFL94_11310.
3. (S)-4-Amino-5-oxopentanoate => 5-Aminolevulinate. 5-Aminolevulinate <=> (S)-4-Amino-5-oxopentanoate (R02272, EC 5.4.3.8). Catalysed by glutamate-1-semialdehyde 2,1-aminomutase: AFL94_11270.
4. 5-Aminolevulinate => Porphobilinogen. 2 5-Aminolevulinate <=> Porphobilinogen + 2 H2O (R00036, EC 4.2.1.24). Catalysed by porphobilinogen synthase: AFL94_11275.
5. Porphobilinogen => Hydroxymethylbilane. 4 Porphobilinogen + H2O <=> Hydroxymethylbilane + 4 Ammonia (R00084, EC 2.5.1.61). Catalysed by hydroxymethylbilane synthase: AFL94_11285.
6. Hydroxymethylbilane => Uroporphyrinogen III. Hydroxymethylbilane <=> Uroporphyrinogen III + H2O (R03165, EC 4.2.1.75). Catalysed by uroporphyrinogen-III synthase: AFL94_11280, AFL94_14765.
7. Uroporphyrinogen III => Coproporphyrinogen III. Uroporphyrinogen III <=> Coproporphyrinogen III + 4 CO2 (R03197, EC 4.1.1.37). Catalysed by uroporphyrinogen decarboxylase: AFL94_11305.
8. Coproporphyrinogen III => Protoporphyrinogen IX. Reaction R03220 or R06895.
9. Protoporphyrinogen IX => Protoporphyrin. Protoporphyrinogen IX + 3 Oxygen <=> Protoporphyrin + 3 Hydrogen peroxide (R03222, EC 1.3.3.4). Catalysed by protoporphyrinogen/coproporphyrinogen III oxidase: AFL94_11300.
10. Protoporphyrin => Heme. Protoporphyrin + Fe2+ <=> Heme + 2 H+ (R00310, EC 4.98.1.1). Catalysed by protoporphyrin/coproporphyrin ferrochelatase: AFL94_11290, AFL94_17285.

[Heme biosynthesis, bacteria, glutamyl-tRNA => coproporphyrin III => heme (module M00926, partly present)]
1. L-Glutamyl-tRNA(Glu) => (S)-4-Amino-5-oxopentanoate. Reaction R04109 (AFL94_11310), as in step 2 of module M00121.
2. (S)-4-Amino-5-oxopentanoate => 5-Aminolevulinate. Reaction R02272 (AFL94_11270), as in step 3 of module M00121.
3. 5-Aminolevulinate => Porphobilinogen. Reaction R00036 (AFL94_11275), as in step 4 of module M00121.
4. Porphobilinogen => Hydroxymethylbilane. Reaction R00084 (AFL94_11285), as in step 5 of module M00121.
5. Hydroxymethylbilane => Uroporphyrinogen III. Reaction R03165 (AFL94_11280, AFL94_14765), as in step 6 of module M00121.
6. Uroporphyrinogen III => Coproporphyrinogen III. Reaction R03197 (AFL94_11305), as in step 7 of module M00121.
7. Coproporphyrinogen III => Coproporphyrin III. Coproporphyrinogen III + 3 Oxygen <=> Coproporphyrin III + 3 Hydrogen peroxide (R04178, EC 1.3.3.15). Catalysed by protoporphyrinogen/coproporphyrinogen III oxidase: AFL94_11300.
8. Coproporphyrin III => Fe-coproporphyrin III. Fe-coproporphyrin III + 2 H+ <=> Coproporphyrin III + Fe2+ (R11329, EC 4.99.1.9). Catalysed by protoporphyrin/coproporphyrin ferrochelatase: AFL94_11290, AFL94_17285.
9. Fe-coproporphyrin III => Heme. Reaction R11522.

[Further reactions]
- Uroporphyrinogen III => Precorrin 2. 2 S-Adenosyl-L-methionine + Uroporphyrinogen III <=> 2 S-Adenosyl-L-homocysteine + Precorrin 2 (R03194, EC 2.1.1.107). Catalysed by uroporphyrin-III C-methyltransferase: AFL94_14760.
- Hydrogenobyrinate a,c diamide => Cob(II)yrinate a,c diamide. Hydrogenobyrinate a,c diamide + Cobalt ion + ATP + H2O <=> Cob(II)yrinate a,c diamide + Orthophosphate + ADP + H+ (R05227, EC 6.6.1.2). Catalysed by cobaltochelatase CobS: AFL94_01715; cobaltochelatase CobT: AFL94_01710.
- Uroporphyrinogen I => Coproporphyrinogen I. Uroporphyrinogen I <=> Coproporphyrinogen I + 4 CO2 (R04972, EC 4.1.1.37). Catalysed by uroporphyrinogen decarboxylase: AFL94_11305.
- Heme => Heme O. Heme + H2O + trans,trans-Farnesyl diphosphate <=> Heme O + Diphosphate (R07411, EC 2.5.1.141). Catalysed by heme o synthase: AFL94_09955.
- Heme O => Heme A. Heme O + H2O + 2 Acceptor <=> Heme A + 2 Reduced acceptor (R07412, EC 1.17.99.9). Catalysed by heme a synthase: AFL94_09940.
- Heme => Biliverdin + Fe2+. Heme + 6 Reduced ferredoxin + 3 Oxygen + 6 H+ <=> Biliverdin + Fe2+ + CO + 6 Oxidized ferredoxin + 3 H2O (R11579, EC 1.14.15.20). Catalysed by heme oxygenase (biliverdin-producing, ferredoxin): AFL94_01375.
